Cardiolipin Biosynthesis CL(22:5(7Z,10Z,13Z,16Z,19Z)/22:6(4Z,7Z,10Z,13Z,16Z,19Z)/18:0/14:0) (SMP0344638)

Organism: Mus musculus
Category: Metabolite Pathway / Metabolic

Summary:
Cardiolipin (CL) is an important component of the inner mitochondrial membrane where it constitutes about 20% of the total lipid composition. It is essential for the optimal function of numerous enzymes that are involved in mitochondrial energy metabolism (Wikipedia). Cardiolipin biosynthesis occurs mainly in the mitochondria, but there also exists an alternative synthesis route for CDP-diacylglycerol that takes place in the endoplasmic reticulum. This second route may supplement this pathway. All membrane-localized enzymes are coloured dark green in the image. First, dihydroxyacetone phosphate (or glycerone phosphate) from glycolysis is used by the cytosolic enzyme glycerol-3-phosphate dehydrogenase [NAD(+)] to synthesize sn-glycerol 3-phosphate. Second, the mitochondrial outer membrane enzyme glycerol-3-phosphate acyltransferase esterifies an acyl-group to the sn-1 position of sn-glycerol 3-phosphate to form 1-acyl-sn-glycerol 3-phosphate (lysophosphatidic acid or LPA). Third, the enzyme 1-acyl-sn-glycerol-3-phosphate acyltransferase converts LPA into phosphatidic acid (PA or 1,2-diacyl-sn-glycerol 3-phosphate) by esterifying an acyl-group to the sn-2 position of the glycerol backbone. PA is then transferred to the inner mitochondrial membrane to continue cardiolipin synthesis. Fourth, magnesium-dependent phosphatidate cytidylyltransferase catalyzes the conversion of PA into CDP-diacylglycerol. Fifth, CDP-diacylglycerol--glycerol-3-phosphate 3-phosphatidyltransferase synthesizes phosphatidylglycerophosphate (PGP). Sixth, phosphatidylglycerophosphatase and protein-tyrosine phosphatase dephosphorylates PGP to form phosphatidylglycerol (PG). Last, cardiolipin synthase catalyzes the synthesis of cardiolipin by transferring a phosphatidyl group from a second CDP-diacylglycerol to PG. It requires a divalent metal cation cofactor.

Proteins:
Glycerol-3-phosphate dehydrogenase [NAD(+)], cytoplasmic (Gpd1, P13707); Glycerol-3-phosphate dehydrogenase [NAD(+)], cytoplasmic (Gpd1, Q5DTS5); 1-Acyl-sn-glycerol-3-phosphate acyltransferase epsilon (Agpat5, Q9D1E8); 1-acyl-sn-glycerol-3-phosphate acyltransferase epsilon (Agpat5, Q8CGN6); Phosphatidate cytidylyltransferase 2 (Cds2, Q99L43); Phosphatidate cytidylyltransferase 2 (Cds2, Q6NSU1); CDP-diacylglycerol--glycerol-3-phosphate 3-phosphatidyltransferase, mitochondrial (Pgs1, Q8BHF7); CDP-diacylglycerol--glycerol-3-phosphate 3-phosphatidyltransferase, mitochondrial (Pgs1, Q8R4R7); Phosphatidylglycerophosphatase and protein-tyrosine phosphatase 1 (Ptpmt1, Q66GT5); Phosphatidylglycerophosphatase and protein-tyrosine phosphatase 1 (Ptpmt1, Q9D622); Glycerol-3-phosphate acyltransferase; Cardiolipin synthase

Genes in the diagram:
Gpam, Crls1

Metabolites:
CDP-DG(18:0/14:0); CDP-DG(22:5(7Z,10Z,13Z,16Z,19Z)/22:6(4Z,7Z,10Z,13Z,16Z,19Z)); Clupanodonoyl-CoA; Coenzyme A; Cytidine monophosphate; Cytidine triphosphate; Dihydroxyacetone phosphate; Docosahexaenoyl-CoA; Glycerol 3-phosphate; Hydrogen Ion; LysoPA(22:5(7Z,10Z,13Z,16Z,19Z)/0:0); NAD; NADH; PA(22:5(7Z,10Z,13Z,16Z,19Z)/22:6(4Z,7Z,10Z,13Z,16Z,19Z)); PG(16:0/16:0); PGP(22:5(7Z,10Z,13Z,16Z,19Z)/22:6(4Z,7Z,10Z,13Z,16Z,19Z)); Phosphate; Pyrophosphate; Water

Reactions among these elements:
1. Dihydroxyacetone phosphate + NADH => Glycerol 3-phosphate + NAD; catalyst: Glycerol-3-phosphate dehydrogenase [NAD(+)], cytoplasmic (Gpd1)
2. Clupanodonoyl-CoA + Glycerol 3-phosphate => Coenzyme A + LysoPA(22:5(7Z,10Z,13Z,16Z,19Z)/0:0); catalyst: Glycerol-3-phosphate acyltransferase (Gpam)
3. LysoPA(22:5(7Z,10Z,13Z,16Z,19Z)/0:0) + Docosahexaenoyl-CoA => PA(22:5(7Z,10Z,13Z,16Z,19Z)/22:6(4Z,7Z,10Z,13Z,16Z,19Z)) + Coenzyme A; catalyst: 1-Acyl-sn-glycerol-3-phosphate acyltransferase epsilon (Agpat5)
4. Cytidine triphosphate + PA(22:5(7Z,10Z,13Z,16Z,19Z)/22:6(4Z,7Z,10Z,13Z,16Z,19Z)) => Pyrophosphate + CDP-DG(22:5(7Z,10Z,13Z,16Z,19Z)/22:6(4Z,7Z,10Z,13Z,16Z,19Z)); catalyst: Phosphatidate cytidylyltransferase 2 (Cds2)
5. CDP-DG(22:5(7Z,10Z,13Z,16Z,19Z)/22:6(4Z,7Z,10Z,13Z,16Z,19Z)) + Glycerol 3-phosphate => PGP(22:5(7Z,10Z,13Z,16Z,19Z)/22:6(4Z,7Z,10Z,13Z,16Z,19Z)) + Cytidine monophosphate; catalyst: CDP-diacylglycerol--glycerol-3-phosphate 3-phosphatidyltransferase, mitochondrial (Pgs1)

References:
PMID 3027100, PMID 3755721, PMID 3015943, PMID 1721057, PMID 16682971, PMID 16141072